Cell Envelope Biosynthesis in Escherichia coli str. K-12 substr. MG1655
Subsystem of E. coli wt5h (JBEI/jqmm), a genome-scale metabolic model of Escherichia coli str. K-12 substr. MG1655. It holds 80 reactions and 64 genes.

reaction | equation | compartment | EC | gene rule | PMID
ADP-D-glycero-D-manno-heptose epimerase | ADP D glycero D manno heptose → ADP L glycero D manno heptose | cytosol | 5.1.3.20 | rfaD | -
D-alanine-D-alanine ligase (reversible) | 2 D Alanine + ATP ⇌ ADP + D Alanyl D alanine + H + Phosphate | cytosol | 6.3.2.4 | ddlA or ddlB | -
UDP-N-acetylmuramoyl-L-alanyl-D-glutamyl-meso-2,6-diaminopimeloyl-D-alanyl-D-alanine synthetase | D Alanyl D alanine + ATP + UDP N acetylmuramoyl L alanyl D gamma glutamyl meso 2 6 diaminopimelate → ADP + H + Phosphate + UDP N acetylmuramoyl L alanyl D glutamyl meso 2 6 diaminopimeloyl D alanyl D alanine | cytosol | 6.3.2.10 | murF | -
Phospho-N-acetylmuramoyl-pentapeptide-transferase (meso-2,6-diaminopimelate) | Undecaprenyl phosphate + UDP N acetylmuramoyl L alanyl D glutamyl meso 2 6 diaminopimeloyl D alanyl D alanine → Undecaprenyl diphospho N acetylmuramoyl L alanyl D glutamyl meso 2 6 diaminopimeloyl D alanyl D alanine + UMP | cytosol | 2.7.8.13 | mraY | -
UDP-N-acetylglucosamine-N-acetylmuramyl-(pentapeptide)pyrophosphoryl-undecaprenol N-acetylglucosamine transferase | UDP N acetyl D glucosamine + Undecaprenyl diphospho N acetylmuramoyl L alanyl D glutamyl meso 2 6 diaminopimeloyl D alanyl D alanine → H + Undecaprenyl diphospho N acetylmuramoyl N acetylglucosamine L ala D glu meso 2 6 diaminopimeloyl D ala D ala + UDP | cytosol | 2.4.1.227 | murG | -
Peptidoglycan subunit synthesis | Undecaprenyl diphospho N acetylmuramoyl N acetylglucosamine L ala D glu meso 2 6 diaminopimeloyl D ala D ala → H + Peptidoglycan subunit of Escherichia coli + Undecaprenyl diphosphate | cytosol | - | - | -
Undecaprenyl-diphosphatase | H2O + Undecaprenyl diphosphate → H + Phosphate + Undecaprenyl phosphate | cytosol | - | - | -
UDP-N-acetylglucosamine:undecaprenylphosphate N-acetylglucosamine -1-phosphate transferase | UDP N acetyl D glucosamine + Undecaprenyl phosphate → UMP + Undecaprenyl diphospho N acetyl glucosamine | cytosol | - | wecA | -
UDP-N-acetyl-D-mannosaminuronic acid transferase | UDP N acetyl D mannosaminouronate + Undecaprenyl diphospho N acetyl glucosamine → H + UDP + Undecaprenyl diphospho N acetylglucosamine N acetylmannosaminuronate | cytosol | 2.4.1.180 | rffM | -
DTDP-N-4-acetamido-4,6-dideoxy-D-galactose transferase | dTDP 4 acetamido 4 6 dideoxy D galactose + Undecaprenyl diphospho N acetylglucosamine N acetylmannosaminuronate → dTDP + H + Undecaprenyl diphospho N acetylglucosamine N acetylmannosaminuronate N acetamido 4 6 dideoxy D galactose | cytosol | 2.4.1.325 | wzyE | -
ECA polymerization (Ecoli) | Undecaprenyl diphospho N acetylglucosamine N acetylmannosaminuronate N acetamido 4 6 dideoxy D galactose → Enterobacterial common antigen polysaccharide Ecoli + H + Undecaprenyl diphosphate | cytosol | - | - | -
Glucosamine-1-phosphate N-acetyltransferase | Acetyl CoA + D Glucosamine 1 phosphate → N Acetyl D glucosamine 1 phosphate + CoA + H | cytosol | 2.3.1.157, 2.3.1.4 | glmU | -
UDP-N-acetylglucosamine diphosphorylase | N Acetyl D glucosamine 1 phosphate + H + UTP → Diphosphate + UDP N acetyl D glucosamine | cytosol | 2.7.7.23 | glmU | -
UAG2Ei | UDP N acetyl D glucosamine → UDP N acetyl D mannosamine | cytosol | - | wecB | -
UDP-N-acetyl-D-mannosamine oxidoreductase | H2O + 2 NAD+ + UDP N acetyl D mannosamine → 3 H + 2 Nicotinamide adenine dinucleotide reduced + UDP N acetyl D mannosaminouronate | cytosol | 1.1.1.336 | wecC | -
UDP-N-acetylglucosamine acyltransferase | R 3 Hydroxytetradecanoyl acyl carrier protein + UDP N acetyl D glucosamine ⇌ acyl carrier protein + UDP 3 O 3 hydroxytetradecanoyl N acetylglucosamine | cytosol | 2.3.1.129 | lpxA | -
Acyl-[acyl-carrier-protein] synthetase (n-C14:0) | acyl carrier protein + ATP + tetradecanoate n C140 → AMP + Myristoyl ACP n C140ACP + Diphosphate | cytosol | 6.2.1.20 | aas | -
Endotoxin Synthesis (myristoyl transferase) | KDO 2 lipid IV A with laurate + Myristoyl ACP n C140ACP → acyl carrier protein + KDO 2 lipid A | cytosol | 2.3.1.243 | lpxM | -
Acyl-[acyl-carrier-protein] synthetase  (n-C14:1) | acyl carrier protein + ATP + tetradecenoate n C141 → AMP + Diphosphate + cis tetradec 7 enoyl acyl carrier protein n C141 | cytosol | 6.2.1.20 | aas | -
Acyl-[acyl-carrier-protein] synthetase  (n-C16:0) | acyl carrier protein + ATP + Hexadecanoate n C160 → AMP + Palmitoyl ACP n C160ACP + Diphosphate | cytosol | 6.2.1.20 | aas | -
Acyl-[acyl-carrier-protein] synthetase  (n-C16:1) | acyl carrier protein + ATP + Hexadecenoate n C161 → AMP + cis hexadec 9 enoyl acyl carrier protein n C161 + Diphosphate | cytosol | - | aas | -
Endotoxin Synthesis (palmitoleoyl ACP) | cis hexadec 9 enoyl acyl carrier protein n C161 + KDO 2 lipid IV A → acyl carrier protein + KDO 2 lipid IV A with palmitoleoyl | cytosol | - | lpxP | -
Acyl-[acyl-carrier-protein] synthetase  (n-C18:1) | acyl carrier protein + ATP + octadecenoate n C181 → AMP + cis octadec 11 enoyl acyl carrier protein n C181 + Diphosphate | cytosol | - | aas | -
Endotoxin Synthesis (myristoyl transferase) | KDO 2 lipid IV A with palmitoleoyl + Myristoyl ACP n C140ACP → acyl carrier protein + cold adapted KDO 2 lipid A | cytosol | - | lpxM | -
Lipopolysaccharide synthesis (Ecoli) | 3 ADP L glycero D manno heptose + 2 CDPethanolamine + 3 CMP 3 deoxy D manno octulosonate + KDO 2 lipid A + 2 UDPglucose → 3 ADP + 2 CDP + 3 CMP + 10 H + lipopolysaccharide Ecoli + 2 UDP | cytosol | - | waaC and waaF and waaG and waaO and waaJ and waaL | -
UDP-3-O-acetylglucosamine deacetylase | H2O + UDP 3 O 3 hydroxytetradecanoyl N acetylglucosamine → Acetate + UDP 3 O 3 hydroxytetradecanoyl D glucosamine | cytosol | 3.5.1.108 | lpxC | -
UDP-3-O-(3-hydroxymyristoyl)glucosamine acyltransferase | R 3 Hydroxytetradecanoyl acyl carrier protein + UDP 3 O 3 hydroxytetradecanoyl D glucosamine → acyl carrier protein + H + UDP 2 3 bis 3 hydroxytetradecanoyl glucosamine | cytosol | 2.3.1.191 | lpxD | -
Lipid A disaccaride synthase | 2 3 Bis 3 hydroxytetradecanoyl beta D glucosaminyl 1 phosphate + UDP 2 3 bis 3 hydroxytetradecanoyl glucosamine → H + Lipid A Disaccharide + UDP | cytosol | 2.4.1.182 | lpxB | -
Tetraacyldisaccharide 4'kinase | ATP + Lipid A Disaccharide → ADP + H + 2 3 2 3 Tetrakis beta hydroxymyristoyl D glucosaminyl 1 6 beta D glucosamine 1 4 bisphosphate | cytosol | 2.7.1.130 | lpxK | -
3-deoxy-D-manno-octulosonic acid transferase | CMP 3 deoxy D manno octulosonate + 2 3 2 3 Tetrakis beta hydroxymyristoyl D glucosaminyl 1 6 beta D glucosamine 1 4 bisphosphate → CMP + H + KDO lipid IV A | cytosol | 2.4.99.12 | waaA | -
3-deoxy-D-manno-octulosonic acid transferase | CMP 3 deoxy D manno octulosonate + KDO lipid IV A → CMP + H + KDO 2 lipid IV A | cytosol | 2.4.99.13 | waaA | -
Endotoxin Synthesis (lauroyl transferase) | Dodecanoyl ACP n C120ACP + KDO 2 lipid IV A → acyl carrier protein + KDO 2 lipid IV A with laurate | cytosol | 2.3.1.241 | lpxL | -
UDP-sugar hydrolase | H2O + UDP 2 3 bis 3 hydroxytetradecanoyl glucosamine → 2 H + 2 3 Bis 3 hydroxytetradecanoyl beta D glucosaminyl 1 phosphate + UMP | cytosol | 3.6.1.54 | ushA | -
UDP-N-acetylglucosamine 1-carboxyvinyltransferase | Phosphoenolpyruvate + UDP N acetyl D glucosamine → Phosphate + UDP N acetyl 3 O 1 carboxyvinyl D glucosamine | cytosol | 2.5.1.7 | murA | -
UDP-N-acetylenolpyruvoylglucosamine reductase | H + Nicotinamide adenine dinucleotide phosphate reduced + UDP N acetyl 3 O 1 carboxyvinyl D glucosamine → NADP+ + UDP N acetylmuramate | cytosol | 1.3.1.98 | murB | -
UDP-N-acetylmuramoyl-L-alanine synthetase | L Alanine + ATP + UDP N acetylmuramate → ADP + H + Phosphate + UDP N acetylmuramoyl L alanine | cytosol | 6.3.2.8 | murC | -
UDP-N-acetylmuramoyl-L-alanyl-D-glutamate synthetase | ATP + D Glutamate + UDP N acetylmuramoyl L alanine → ADP + H + Phosphate + UDP N acetylmuramoyl L alanyl D glutamate | cytosol | 6.3.2.9 | murD | -
UDP-N-acetylmuramoyl-L-alanyl-D-glutamyl-meso-2,6-diaminopimelate synthetase | meso 2 6 Diaminoheptanedioate + ATP + UDP N acetylmuramoyl L alanyl D glutamate → ADP + H + Phosphate + UDP N acetylmuramoyl L alanyl D gamma glutamyl meso 2 6 diaminopimelate | cytosol | 6.3.2.13 | murE | -
Glucose-1-phosphate thymidylyltransferase | dTTP + D Glucose 1 phosphate + H → dTDPglucose + Diphosphate | cytosol | 2.7.7.24 | rfbA or rffH | -
DTDPglucose 4,6-dehydratase | dTDPglucose → dTDP 4 dehydro 6 deoxy D glucose + H2O | cytosol | 4.2.1.46 | rfbB or rffG | -
DTDP-4-amino-4,6-dideoxy-D-glucose transaminase | dTDP 4 dehydro 6 deoxy D glucose + L Glutamate → 2 Oxoglutarate + dTDP 4 amino 4 6 dideoxy D glucose | cytosol | 2.6.1.59 | wecE | -
DTDP-4-amino-4,6-dideoxy-D-glucose acetyltransferase | Acetyl CoA + dTDP 4 amino 4 6 dideoxy D glucose → CoA + dTDP 4 acetamido 4 6 dideoxy D galactose + H | cytosol | 2.3.1.210 | rffC | -
DTDP-4-dehydrorhamnose 3,5-epimerase | dTDP 4 dehydro 6 deoxy D glucose → dTDP 4 dehydro 6 deoxy L mannose | cytosol | 5.1.3.13 | rfbC | -
DTDP-4-dehydrorhamnose reductase | dTDP 4 dehydro 6 deoxy L mannose + H + Nicotinamide adenine dinucleotide phosphate reduced → dTDP L rhamnose + NADP+ | cytosol | 1.1.1.133 | rfbD | -
UTP-glucose-1-phosphate uridylyltransferase (irreversible) | D Glucose 1 phosphate + H + UTP → Diphosphate + UDPglucose | cytosol | 2.7.7.64, 2.7.7.9 | galU or galF | -
UDPglucose 6-dehydrogenase | H2O + 2 NAD+ + UDPglucose → 3 H + 2 Nicotinamide adenine dinucleotide reduced + UDP D glucuronate | cytosol | 1.1.1.22 | ugd | -
GDP-4-dehydro-6-deoxy-D-mannose epimerase | GDP 4 dehydro 6 deoxy D mannose → GDP 4 oxo L fucose | cytosol | 5 | fcl | -
Glutamine-fructose-6-phosphate transaminase | D Fructose 6 phosphate + L Glutamine → D Glucosamine 6 phosphate + L Glutamate | cytosol | 2.6.1.16 | glmS | -
Phosphoglucosamine mutase | D Glucosamine 1 phosphate ⇌ D Glucosamine 6 phosphate | cytosol | 5.4.2.10 | glmM | -
Glutamate racemase | D Glutamate ⇌ L Glutamate | cytosol | 5.1.1.3 | murI | -
GDP-D-mannose dehydratase | GDP D mannose → GDP 4 dehydro 6 deoxy D mannose + H2O | cytosol | 4.2.1.47 | gmd | -
GDP-4-oxo-L-fucose reductase | GDP 4 oxo L fucose + H + Nicotinamide adenine dinucleotide phosphate reduced → GDP L fucose + NADP+ | cytosol | 1.1.1.271 | fcl | -
Glycerophosphodiester phosphodiesterase (Glycerophosphoserine) | Glycerophosphoserine + H2O → Glycerol 3 phosphate + H + L Serine | cytosol | 3.1.4.46 | glpQ | -
Glycerophosphodiester phosphodiesterase (Glycerophosphoinositol) | sn Glycero 3 phospho 1 inositol + H2O → Glycerol 3 phosphate + H + myo Inositol | cytosol | 3.1.4.44 | glpQ | -
3-deoxy -D-manno-octulosonic -acid 8-phosphate synthase | D Arabinose 5 phosphate + H2O + Phosphoenolpyruvate → 3 Deoxy D manno octulosonate 8 phosphate + Phosphate | cytosol | 2.5.1.55 | kdsA | -
3-deoxy-manno-octulosonate-8-phosphatase | H2O + 3 Deoxy D manno octulosonate 8 phosphate → 3 Deoxy D manno 2 octulosonate + Phosphate | cytosol | 3.1.3.45 | - | -
3-deoxy-manno-octulosonate cytidylyltransferase | CTP + 3 Deoxy D manno 2 octulosonate → CMP 3 deoxy D manno octulosonate + Diphosphate | cytosol | 2.7.7.38 | kdsB | -
Mannose-1-phosphate guanylyltransferase (GDP) | GDP + H + D Mannose 1 phosphate → GDP D mannose + Phosphate | cytosol | 2.7.7.22 | cpsB | -
Myo-inositol 1-phosphatase | H2O + 1D myo Inositol 1 phosphate → myo Inositol + Phosphate | cytosol | 3.1.3.25 | suhB | -
Ethanolamine phosphotransferase | CMP + H + 0.02 Phosphatidylethanolamine ecoli ⇌ 0.02 1 2 Diacylglycerol Ecoli + CDPethanolamine | cytosol | 2.7.8.1 | - | -
Diacylglycerol kinase | 0.02 1 2 Diacylglycerol Ecoli + ATP → ADP + H + 0.02 phosphatidate Ecoli | cytosol | - | dgkA | -
Phosphatidate phosphatase | H2O + 0.02 phosphatidate Ecoli → 0.02 1 2 Diacylglycerol Ecoli + Phosphate | cytosol | - | - | -
Phospholipase A (phosphatidylglycerol) | H2O + 0.02 Phosphatidylglycerol Ecoli → 0.02 acyl glycerophosphoglycerol Ecoli + H + 0.36 Hexadecanoate n C160 + 0.07 Hexadecenoate n C161 + 0.5 octadecenoate n C181 + 0.02 tetradecanoate n C140 + 0.05 tetradecenoate n C141 | cytosol | - | pldA | -
Lysophospholipase L (acyl-glycerophosphoglycerol) | 0.02 acyl glycerophosphoglycerol Ecoli + H2O → Glycerophosphoglycerol + H + 0.36 Hexadecanoate n C160 + 0.07 Hexadecenoate n C161 + 0.5 octadecenoate n C181 + 0.02 tetradecanoate n C140 + 0.05 tetradecenoate n C141 | cytosol | - | pldB | -
Glycerophosphodiester phosphodiesterase (Glycerophosphoglycerol) | Glycerophosphoglycerol + H2O → Glycerol + Glycerol 3 phosphate + H | cytosol | 3.1.4.46 | glpQ | -
Lysophospholipase L (acyl transfer to phosphatidylglycerol) | 0.02 acyl glycerophosphoglycerol Ecoli + 0.02 Phosphatidylglycerol Ecoli → 0.02 acyl phosphatidylglycerol Ecoli + Glycerophosphoglycerol | cytosol | - | pldB | -
Phosphlipase A (phosphatidylethanolamine) | H2O + 0.02 Phosphatidylethanolamine ecoli → 0.02 acyl glycerophosphoethanolamine Ecoli + H + 0.36 Hexadecanoate n C160 + 0.07 Hexadecenoate n C161 + 0.5 octadecenoate n C181 + 0.02 tetradecanoate n C140 + 0.05 tetradecenoate n C141 | cytosol | - | pldA | -
Lysophospholipase L (acyl-glycerophosphoethanolamine) | 0.02 acyl glycerophosphoethanolamine Ecoli + H2O → sn Glycero 3 phosphoethanolamine + H + 0.36 Hexadecanoate n C160 + 0.07 Hexadecenoate n C161 + 0.5 octadecenoate n C181 + 0.02 tetradecanoate n C140 + 0.05 tetradecenoate n C141 | cytosol | - | pldB | -
Glycerophosphodiester phosphodiesterase (Glycerophosphoethanolamine) | sn Glycero 3 phosphoethanolamine + H2O → Ethanolamine + Glycerol 3 phosphate + H | cytosol | 3.1.4.2, 3.1.4.46 | glpQ | -
Ethanolamine ammonia-lyase | Ethanolamine → Acetaldehyde + Ammonium | cytosol | 4.3.1.7 | eutC and eutB | -
Lysophospholipase L (acyl transfer to phosphatidylglycerol) | 0.02 acyl glycerophosphoethanolamine Ecoli + 0.02 Phosphatidylglycerol Ecoli → 0.02 acyl phosphatidylglycerol Ecoli + sn Glycero 3 phosphoethanolamine | cytosol | - | pldB | -
Phospholipase A (phosphatidylcholine) | H2O + 0.02 Phosphatidylcholine Ecoli → 0.02 acyl glycerophosphocholine + H + 0.36 Hexadecanoate n C160 + 0.07 Hexadecenoate n C161 + 0.5 octadecenoate n C181 + 0.02 tetradecanoate n C140 + 0.05 tetradecenoate n C141 | cytosol | - | pldA | -
Lysophospholipase L (acyl-glycerophosphocholine) | 0.02 acyl glycerophosphocholine + H2O → sn Glycero 3 phosphocholine + H + 0.36 Hexadecanoate n C160 + 0.07 Hexadecenoate n C161 + 0.5 octadecenoate n C181 + 0.02 tetradecanoate n C140 + 0.05 tetradecenoate n C141 | cytosol | - | pldB | -
Glycerophosphodiester phosphodiesterase (Glycerophosphocholine) | sn Glycero 3 phosphocholine + H2O → Choline + Glycerol 3 phosphate + H | cytosol | 3.1.4.2, 3.1.4.46 | glpQ | -
Lysophospholipase L (acyl transfer to phosphatidylglycerol) | 0.02 acyl glycerophosphocholine + 0.02 Phosphatidylglycerol Ecoli → 0.02 acyl phosphatidylglycerol Ecoli + sn Glycero 3 phosphocholine | cytosol | - | pldB | -
Sedoheptulose 7-phosphate isomerase | Sedoheptulose 7 phosphate → D Glycero D manno heptose 7 phosphate | cytosol | 5.3.1.28 | gmhA | -
D-glycero-D-manno-heptose 7-phosphate kinase | ATP + D Glycero D manno heptose 7 phosphate → ADP + D Glycero D manno heptose 1 7 bisphosphate + H | cytosol | - | hldE | -
D-glycero-D-manno-heptose 1,7-bisphosphate phosphatase | D Glycero D manno heptose 1 7 bisphosphate + H2O → D Glycero D manno heptose 1 phosphate + Phosphate | cytosol | - | gmhB | -
D-glycero-D-manno-hepose 1-phosphate adenyltransferase | ATP + D Glycero D manno heptose 1 phosphate + H → ADP D glycero D manno heptose + Diphosphate | cytosol | 2.7.7.70 | hldE | -
UDPgalactopyranose mutase | UDPgalactose → UDP D galacto 1 4 furanose | cytosol | 5.4.99.9 | glf | -